AGORA2 Enterococcus durans ATCC 6056: Citric acid cycle
Organism: Enterococcus durans ATCC 6056
7 reactions and 13 genes.

1. Citrate Lyase (CITL), EC 4.1.3.6
   Citrate → Acetate + Oxaloacetate  (cytosol)
   Genes: (g.29871.CDS.18 or g.29871.CDS.3091) or (g.29871.CDS.3106 or g.29871.CDS.153) or (g.29871.CDS.26 or g.29871.CDS.3070)
   Rhea 10763; KEGG R00362; MetaNetX MNXR96731

2. Malate Dehydrogenase (MDH), EC 1.1.1.299, 1.1.1.37
   L-malate + Nicotinamide adenine dinucleotide ⇌ proton + Nicotinamide adenine dinucleotide - reduced + Oxaloacetate  (cytosol)
   Genes: 1140001.4.2293_38.peg or 1140001.4.2719_38.peg
   Rhea 21435; KEGG R00342; MetaNetX MNXR101439

3. ITP oxaloacetate carboxy lyase adding ITP phosphoenolpyruvate forming, irreversible (OAACLi)
   ITP(3-) + Oxaloacetate → Carbon dioxide + IDP(3-) + Phosphoenolpyruvate  (cytosol)
   Genes: g.29871.CDS.981

4. phosphoenolpyruvate carboxykinase (PPCK), EC 4.1.1.49
   ATP + Oxaloacetate → ADP + Carbon dioxide + Phosphoenolpyruvate  (cytosol)
   Genes: 1140001.4.460_20.peg or 1140001.4.461_20.peg

5. malic enzyme (NAD) (ME1), EC 1.1.1.38
   L-malate + Nicotinamide adenine dinucleotide → Carbon dioxide + Nicotinamide adenine dinucleotide - reduced + Pyruvate  (cytosol)
   Genes: g.29871.CDS.1402
   MetaNetX MNXR3470

6. fumarate reductase (FRD7), EC 1.3.99.1
   Fumarate + Ubiquinol-8 → Ubiquinone-8 + Succinate  (cytosol)

7. succinate dehydrogenase (SUCD1), EC 1.3.5.2
   Flavin adenine dinucleotide oxidized + Succinate ⇌ Flavin adenine dinucleotide reduced + Fumarate  (cytosol)
   Genes: g.29871.CDS.634
   MetaNetX MNXR82874